GCF_009696405.1 (pascalaldo/bigg_models_data): Fructose and mannose metabolism
Organism: an organism or community that the file does not name
8 reactions and 13 genes.
The model file names no subsystems; reactions are grouped by the subsystem or pathway that their identifiers have in BiGG, VMH, KEGG or MetaCyc, so a group may be only a fragment of its pathway.

reaction | equation | compartment | EC | gene rule | PMID
A6PAG | ATP + D-Galactose → ADP + D-Galactose 6-phosphate + H+ | cytosol | - | CLOINNGCF_009696405_12705 | -
A6PAG2 | ATP + Beta D-Galactose → ADP + D-Galactose 6-phosphate + H+ | cytosol | - | CLOINNGCF_009696405_12705 | -
ABFPT2 | ATP + Beta-D-fructose → ADP + D-Fructose 6-phosphate + H+ | cytosol | - | - | -
CD6P | CTP + D-Fructose 6-phosphate → CDP + D-Fructose 1,6-bisphosphate + H+ | cytosol | - | CLOINNGCF_009696405_07820 | -
ID6P | D-Fructose 6-phosphate + ITP → D-Fructose 1,6-bisphosphate + H+ + IDP | cytosol | - | CLOINNGCF_009696405_07820 | -
r0191: UTP:D-fructose-6-phosphate 1-phosphotransferase EC:2.7.1.11 | D-Fructose 6-phosphate + UTP → D-Fructose 1,6-bisphosphate + H+ + UDP | cytosol | - | CLOINNGCF_009696405_07820 | -
FBA2: D Fructose 1 phosphate D glyceraldehyde 3 phosphate lyase | D-Fructose 1-phosphate ⇌ Dihydroxyacetone phosphate + D-Glyceraldehyde | cytosol | 4.1.2.13 | CLOINNGCF_009696405_03095 or CLOINNGCF_009696405_03260 or CLOINNGCF_009696405_08130 or CLOINNGCF_009696405_08185 or CLOINNGCF_009696405_11130 or CLOINNGCF_009696405_13820 or CLOINNGCF_009696405_18610 | -
SBTD_D2: D sorbitol dehydrogenase  D fructose producing | Nicotinamide adenine dinucleotide + D-Sorbitol → D-Fructose + H+ + Nicotinamide adenine dinucleotide - reduced | cytosol | 1.1.1.14, 1.1.1.15 | CLOINNGCF_009696405_02820 or CLOINNGCF_009696405_03065 or CLOINNGCF_009696405_03100 or CLOINNGCF_009696405_13680 | -